One subsystem of Lactobacillus plantarum LP91 (Tjmoutinho/Lactobacillus), a genome-scale metabolic model of Lactiplantibacillus plantarum LP91: 8 reactions and 14 genes.
The model file names no subsystems; reactions are grouped by the subsystem or pathway that their identifiers have in BiGG, VMH, KEGG or MetaCyc, so a group may be only a fragment of its pathway.

- Pyruvate + D-methylmalonyl-CoA <=> Oxaloacetate + Propionyl-CoA in the cytosol. (S)-2-Methyl-3-oxopropanoyl-CoA:pyruvate carboxyltransferase (EC 2.1.3.1), encoded by 1403542_._3_._peg_._2051.
- Pyruvate + Malonyl-CoA <=> Acetyl-CoA + Oxaloacetate in the cytosol. Malonyl-CoA:pyruvate carboxytransferase (EC 2.1.3.1), encoded by 1403542_._3_._peg_._2051.
- CoA + 2-Oxobutyrate <=> Formate + Propionyl-CoA in the cytosol. propanoyl-CoA:formate C-propanoyltransferase (EC 2.3.1.-, 2.3.1.54), encoded by 1403542_._3_._peg_._1931 or 1403542_._3_._peg_._2493.
- Phosphate + Propionyl-CoA <=> CoA + Propionyl phosphate in the cytosol. propanoyl-CoA:phosphate propanoyltransferase (EC 2.3.1.-, 2.3.1.222, 2.3.1.8), encoded by 1403542_._3_._peg_._585.
- ATP + Propionate <=> ADP + Propionyl phosphate in the cytosol. ATP:propanoate phosphotransferase (EC 2.7.2.1, 2.7.2.15), encoded by 1403542_._3_._peg_._1697 or 1403542_._3_._peg_._170 or 1403542_._3_._peg_._241.
- NADP + CoA + 3-Oxopropanoate <=> NADPH + H+ + Malonyl-CoA in the cytosol. 3-oxopropanoate:NADP+ oxidoreductase (CoA-malonylating) (EC 1.2.1.-, 1.2.1.18, 1.2.1.75), encoded by 1403542_._3_._peg_._1903.
- NADH + H+ + Propanal <=> NAD + Optal in the cytosol. Propane-1,3-diol:NAD+ 1-oxidoreductase (EC 1.1.1.1, 1.1.1.202), encoded by 1403542_._3_._peg_._2295.
- NAD + 2-Hydroxybutyrate <=> NADH + H+ + 2-Oxobutyrate in the cytosol. 2-Hydroxybutyrate:NAD+ oxidoreductase (EC 1.1.1.27), encoded by 1403542_._3_._peg_._1791 or 1403542_._3_._peg_._276 or 1403542_._3_._peg_._405 or 1403542_._3_._peg_._821 or 1403542_._3_._peg_._910.

Subsystem: Propanoate metabolism